One subsystem of allComparisonData (diCenzo-GC/Tn-Core), a genome-scale metabolic model of an organism or community that the file does not name: 9 reactions and 7 genes.
The model file names no subsystems; reactions are grouped by the subsystem or pathway that their identifiers have in BiGG, VMH, KEGG or MetaCyc, so a group may be only a fragment of its pathway.

1. 5-amino-6-(5-phosphoribitylamino)uracil:NADP+ 1'-oxidoreductase, EC 1.1.1.193
   NADP + 5-Amino-6--5-phosphoribitylaminouracil ⇌ H+ + NADPH + 5-Amino-6--5-phosphoribosylaminouracil  (cytosol)
   Genes: smc01772
   Note: PROTEIN_ASSOCIATION:ribD;KEGG_RID:R03458;PROTEIN_CLASS:1.1.1.193

2. GTP 7,8-8,9-dihydrolase (pyrophosphate-forming), EC 3.5.4.25
   3 H2O + GTP → H+ + PPi + Formate + 2,5-Diamino-6-(5'-phosphoribosylamino)-4-pyrimidineone  (cytosol)
   Genes: smc00008
   Note: PROTEIN_ASSOCIATION:ribA;KEGG_RID:R00425;PROTEIN_CLASS:3.5.4.25

3. 2,5-Diamino-6-hydroxy-4-(5-phosphoribosylamino)-pyrimidine, EC 3.5.4.26
   H+ + H2O + 2,5-Diamino-6-(5'-phosphoribosylamino)-4-pyrimidineone → NH3 + 5-Amino-6--5-phosphoribosylaminouracil  (cytosol)
   Genes: (smc01772 and smc01772) or smc02414
   Note: PROTEIN_ASSOCIATION:((ribD and ribD) or smc02414);KEGG_RID:R03459;PROTEIN_CLASS:3.5.4.26

4. 3,4-Dihydroxy-2-butanone 4-phosphate synthase, EC 4.1.99.12
   D-Ribulose5-phosphate → H+ + Formate + 3-4-dihydroxy-2-butanone4-phosphate  (cytosol)
   Genes: smc00008 and smc00008
   Note: PROTEIN_ASSOCIATION:(ribA and ribA);KEGG_RID:R07281

5. 6,7-Dimethyl-8-(1-D-ribityl)lumazine:6,7-dimethyl-8-(1-D-ribityl), EC 2.5.1.78
   4--1-D-Ribitylamino-5-aminouracil + 3-4-dihydroxy-2-butanone4-phosphate ⇌ H+ + 2 H2O + Phosphate + 6-7-Dimethyl-8--1-D-ribityllumazine  (cytosol)
   Genes: smc01609 or smc01777
   Note: PROTEIN_ASSOCIATION:(ribH or ribH);KEGG_RID:R04457;PROTEIN_CLASS:2.5.1.9

6. 6,7-Dimethyl-8-(1-D-ribityl)lumazine:6,7-dimethyl-8-(1-D-ribityl), EC 2.5.1.9
   2 6-7-Dimethyl-8--1-D-ribityllumazine → Riboflavin + 4--1-D-Ribitylamino-5-aminouracil  (cytosol)
   Genes: smc01773
   Note: PROTEIN_ASSOCIATION:ribE;KEGG_RID:R00066;PROTEIN_CLASS:2.5.1.9

7. ATP:riboflavin 5'-phosphotransferase, EC 2.7.1.26
   ATP + Riboflavin ⇌ ADP + FMN  (cytosol)
   Genes: smc00909 and smc00909
   Note: PROTEIN_ASSOCIATION:(ribF and ribF);KEGG_RID:R00549;PROTEIN_CLASS:2.7.1.26

8. ATP:FMN adenylyltransferase, EC 2.7.7.2
   ATP + FMN → PPi + FAD  (cytosol)
   Genes: smc00909 and smc00909
   Note: PROTEIN_ASSOCIATION:(ribF and ribF);KEGG_RID:R00161;PROTEIN_CLASS:2.7.7.2

9. pyrimidine phosphatase, EC 3.1.3.-, 3.1.3.104
   H2O + 5-Amino-6--5-phosphoribitylaminouracil → H+ + Phosphate + 4--1-D-Ribitylamino-5-aminouracil  (cytosol)
   Genes: unknown gene
   Note: PROTEIN_ASSOCIATION:Unknown;KEGG_RID:R07280;PROTEIN_CLASS:3.1.3.-

Subsystem: Riboflavin metabolism